One subsystem of iJN1463_JS (janisshin/putidaBMCA), a genome-scale metabolic model of Pseudomonas putida KT2440: 4 reactions and 7 genes.
The model file names no subsystems; reactions are grouped by the subsystem or pathway that their identifiers have in BiGG, VMH, KEGG or MetaCyc, so a group may be only a fragment of its pathway.

- L-Aspartate + ATP + L-Glutamine + H2O -> AMP + L-Asparagine + L-Glutamate + H+ + Diphosphate in the cytosol. Asparagine synthase (glutamine-hydrolysing) (EC 6.3.5.4), encoded by asnB. Rhea 12231, 12229; KEGG R00578; MetaNetX MNXR96059.
- 2-Oxoglutarate + L-Alanine <-> L-Glutamate + Pyruvate in the cytosol. L-alanine transaminase (EC 2.6.1.2), encoded by alaA or alaC. Rhea 19453, 19455; KEGG R00258; MetaNetX MNXR95698.
- 2-Oxoglutarate + L-Aspartate <-> L-Glutamate + Oxaloacetate in the cytosol. Aspartate transaminase (EC 2.6.1.1), encoded by aruH or tyrB. Rhea 21824, 21827; KEGG R00355; MetaNetX MNXR96079.
- L-Alanine <-> D-Alanine in the cytosol. Alanine racemase (EC 5.1.1.1), encoded by dadX or alr. Rhea 20252, 20251; KEGG R00401; MetaNetX MNXR95693.

Genes: asnB, dadX, alr, alaA, alaC, aruH, tyrB

Subsystem: Alanine and Aspartate Metabolism